One subsystem of AGORA2 Escherichia coli 99 0741, a genome-scale metabolic model of Escherichia coli 99 0741, version 2.01: 133 reactions and 15 genes.

- 10-methyl-trans-undec-2-enoyl-ACP + H+ + NADH -> 10-methyl-undecanoyl-ACP + NAD+ in the cytosol. 10-methyl-trans-undec-2-enoyl-ACPNAD+ oxidoreductase (A-specific) (EC 1.3.1.9), encoded by EC970259_RS23430.
- 10-methyl-undecanoyl-ACP + H+ + Malonyl-[acyl-carrier protein] -> 12-methyl-3-oxo-tridecanoyl-ACP + acyl carrier protein + CO2 in the cytosol. 10-methyl-undecanoyl-ACPmalonyl-[acyl-carrier-protein] C-acyltransferase (decarboxylating) (EC 2.3.1.41), encoded by EC970259_RS24365 and EC970259_RS24385.
- 12-methyl-3-oxo-tridecanoyl-ACP + H+ + NADPH <-> 12-methyl-3-hydroxy-tridecanoyl-ACP + NADP+ in the cytosol. 12-methyl-3-oxo-tridecanoyl-ACPNADP+ oxidoreductase (EC 1.1.1.100), encoded by EC970259_RS03565 or EC970259_RS24375 or EC970259_RS19745.
- acyl carrier protein + CO2 + H2O + Myristoyl-ACP (n-C14:0ACP) + 2 NADP+ -> Dodecanoyl-ACP (n-C12:0ACP) + 3 H+ + Malonyl-[acyl-carrier protein] + 2 NADPH in the cytosol. Fatty-acyl-ACP synthase (n-C14:0ACP), reversed, no gene assigned.
- Dodecanoyl-ACP (n-C12:0ACP) + H+ + Malonyl-[acyl-carrier protein] -> 3-Oxotetradecanoyl-[acyl-carrier protein] + acyl carrier protein + CO2 in the cytosol. 3-oxoacyl-[acyl-carrier-protein] synthase (n-C14:0) (EC 2.3.1.41), encoded by (EC970259_RS24365 and EC970259_RS24385) or EC970259_RS12205.
- 3-Oxotetradecanoyl-[acyl-carrier protein] + H+ + NADPH <-> (R)-3-Hydroxytetradecanoyl-[acyl-carrier protein] + NADP+ in the cytosol. 3-oxoacyl-[acyl-carrier-protein] reductase (n-C14:0) (EC 1.1.1.100), encoded by EC970259_RS19745 or EC970259_RS24375 or EC970259_RS03565.
- (R)-3-Hydroxytetradecanoyl-[acyl-carrier protein] -> H2O + trans-Tetradec-2-enoyl-[acyl-carrier protein] in the cytosol. 3-hydroxyacyl-[acyl-carrier-protein] dehydratase (n-C14:0) (EC 4.2.1.59), no gene assigned.
- H+ + NADH + trans-Tetradec-2-enoyl-[acyl-carrier protein] -> Myristoyl-ACP (n-C14:0ACP) + NAD+ in the cytosol. enoyl-[acyl-carrier-protein] reductase (NADH) (n-C14:0) (EC 1.3.1.9), encoded by EC970259_RS23430.
- H+ + Malonyl-[acyl-carrier protein] + Myristoyl-ACP (n-C14:0ACP) -> 3-Oxohexadecanoyl-[acyl-carrier protein] + acyl carrier protein + CO2 in the cytosol. 3-oxoacyl-[acyl-carrier-protein] synthase (n-C16:0) (EC 2.3.1.41), encoded by (EC970259_RS24365 and EC970259_RS24385) or EC970259_RS12205.
- 3-Oxohexadecanoyl-[acyl-carrier protein] + H+ + NADPH <-> R-3-hydroxypalmitoyl-[acyl-carrier protein] + NADP+ in the cytosol. 3-oxoacyl-[acyl-carrier-protein] reductase (n-C16:0) (EC 1.1.1.100), encoded by EC970259_RS03565 or EC970259_RS24375 or EC970259_RS19745.
- R-3-hydroxypalmitoyl-[acyl-carrier protein] -> H2O + trans-Hexadec-2-enoyl-[acyl-carrier protein] in the cytosol. 3-hydroxyacyl-[acyl-carrier-protein] dehydratase (n-C16:0) (EC 4.2.1.59), no gene assigned.
- H+ + NADH + trans-Hexadec-2-enoyl-[acyl-carrier protein] -> NAD+ + Palmitoyl-ACP (n-C16:0ACP) in the cytosol. enoyl-[acyl-carrier-protein] reductase (NADH) (n-C16:0) (EC 1.3.1.9), encoded by EC970259_RS23430.
- H+ + Malonyl-[acyl-carrier protein] + Palmitoyl-ACP (n-C16:0ACP) -> 3-Oxooctadecanoyl-[acyl-carrier protein] + acyl carrier protein + CO2 in the cytosol. 3-oxoacyl-[acyl-carrier-protein] synthase (n-C18:0) (EC 2.3.1.41), encoded by EC970259_RS24385 and EC970259_RS24365.
- 3-Oxooctadecanoyl-[acyl-carrier protein] + H+ + NADPH <-> (R)-3-Hydroxyoctadecanoyl-[acyl-carrier protein] + NADP+ in the cytosol. 3-oxoacyl-[acyl-carrier-protein] reductase (n-C18:0) (EC 1.1.1.100), encoded by EC970259_RS03565 or EC970259_RS19745 or EC970259_RS24375.
- (R)-3-Hydroxyoctadecanoyl-[acyl-carrier protein] -> H2O + trans-octadec-2-enoyl-[acyl-carrier protein] in the cytosol. 3-hydroxyacyl-[acyl-carrier-protein] dehydratase (n-C18:0) (EC 4.2.1.59), no gene assigned.
- H+ + NADH + trans-octadec-2-enoyl-[acyl-carrier protein] -> NAD+ + Octadecanoyl-ACP (n-C18:0ACP) in the cytosol. enoyl-[acyl-carrier-protein] reductase (NADH) (n-C18:0) (EC 1.3.1.9), encoded by EC970259_RS23430.
- H+ + Malonyl-[acyl-carrier protein] + Octanoyl-ACP (n-C8:0ACP) -> 3-Oxodecanoyl-[acyl-carrier protein] + acyl carrier protein + CO2 in the cytosol. 3-oxoacyl-[acyl-carrier-protein] synthase (n-C10:0) (EC 2.3.1.41), encoded by (EC970259_RS24385 and EC970259_RS24365) or EC970259_RS12205.
- 3-Oxodecanoyl-[acyl-carrier protein] + H+ + NADPH <-> (R)-3-Hydroxydecanoyl-[acyl-carrier protein] + NADP+ in the cytosol. 3-oxoacyl-[acyl-carrier-protein] reductase (n-C10:0) (EC 1.1.1.100), encoded by EC970259_RS24375 or EC970259_RS19745 or EC970259_RS03565.
- (R)-3-Hydroxydecanoyl-[acyl-carrier protein] -> H2O + trans-Dec-2-enoyl-[acyl-carrier protein] in the cytosol. 3-hydroxyacyl-[acyl-carrier-protein] dehydratase (n-C10:0) (EC 4.2.1.59), no gene assigned.
- H+ + NADH + trans-Dec-2-enoyl-[acyl-carrier protein] -> Decanoyl-ACP (n-C10:0ACP) + NAD+ in the cytosol. enoyl-[acyl-carrier-protein] reductase (NADH) (n-C10:0) (EC 1.3.1.9), encoded by EC970259_RS23430.
- Decanoyl-ACP (n-C10:0ACP) + H+ + Malonyl-[acyl-carrier protein] -> 3-Oxododecanoyl-[acyl-carrier protein] + acyl carrier protein + CO2 in the cytosol. 3-oxoacyl-[acyl-carrier-protein] synthase (n-C12:0) (EC 2.3.1.41), encoded by (EC970259_RS24365 and EC970259_RS24385) or EC970259_RS12205.
- 3-Oxododecanoyl-[acyl-carrier protein] + H+ + NADPH <-> (R)-3-Hydroxydodecanoyl-[acyl-carrier protein] + NADP+ in the cytosol. 3-oxoacyl-[acyl-carrier-protein] reductase (n-C12:0) (EC 1.1.1.100), encoded by EC970259_RS19745 or EC970259_RS24375 or EC970259_RS03565.
- (R)-3-Hydroxydodecanoyl-[acyl-carrier protein] -> H2O + trans-Dodec-2-enoyl-[acyl-carrier protein] in the cytosol. 3-hydroxyacyl-[acyl-carrier-protein] dehydratase (n-C12:0) (EC 4.2.1.59), no gene assigned.
- H+ + NADH + trans-Dodec-2-enoyl-[acyl-carrier protein] -> Dodecanoyl-ACP (n-C12:0ACP) + NAD+ in the cytosol. enoyl-[acyl-carrier-protein] reductase (NADH) (n-C12:0) (EC 1.3.1.9), encoded by EC970259_RS23430.
- 10-methyl-dodecanoyl-ACP + H+ + Malonyl-[acyl-carrier protein] -> 12-methyl-3-oxo-tetra-decanoyl-ACP + acyl carrier protein + CO2 in the cytosol. 10-methyl-dodecanoyl-ACPmalonyl-[acyl-carrier-protein] C-acyltransferase (decarboxylating) (EC 2.3.1.41), encoded by EC970259_RS24385 and EC970259_RS24365.
- 12-methyl-3-oxo-tetra-decanoyl-ACP + H+ + NADPH <-> 12-methyl-3-hydroxy-tetra-decanoyl-ACP + NADP+ in the cytosol. 12-methyl-3-oxo-tetra-decanoyl-ACPNADP+ oxidoreductase (EC 1.1.1.100), encoded by EC970259_RS03565 or EC970259_RS19745 or EC970259_RS24375.
- 12-methyl-3-hydroxy-tetra-decanoyl-ACP -> 12-methyl-trans-tetra-dec-2-enoyl-ACP + H2O in the cytosol. 12-methyl-3-hydroxy-tetra-decanoyl-ACP hydro-lyase (EC 4.2.1.59), no gene assigned.
- 12-methyl-trans-tetra-dec-2-enoyl-ACP + H+ + NADH -> 12-methyl-tetra-decanoyl-ACP + NAD+ in the cytosol. 12-methyl-trans-tetra-dec-2-enoyl-ACPNAD+ oxidoreductase (A-specific) (EC 1.3.1.9), encoded by EC970259_RS23430.
- 12-methyl-tetra-decanoyl-ACP + H+ + Malonyl-[acyl-carrier protein] -> 14-methyl-3-oxo-hexa-decanoyl-ACP + acyl carrier protein + CO2 in the cytosol. 12-methyl-tetra-decanoyl-ACPmalonyl-[acyl-carrier-protein] C-acyltransferase (decarboxylating) (EC 2.3.1.41), encoded by EC970259_RS24365 and EC970259_RS24385.
- 14-methyl-3-oxo-hexa-decanoyl-ACP + H+ + NADPH <-> 14-methyl-3-hydroxy-hexa-decanoyl-ACP + NADP+ in the cytosol. 14-methyl-3-oxo-hexa-decanoyl-ACPNADP+ oxidoreductase (EC 1.1.1.100), encoded by EC970259_RS03565 or EC970259_RS24375 or EC970259_RS19745.
- 14-methyl-3-hydroxy-hexa-decanoyl-ACP -> 14-methyl-trans-hexa-dec-2-enoyl-ACP + H2O in the cytosol. 14-methyl-3-hydroxy-hexa-decanoyl-ACP hydro-lyase (EC 4.2.1.59), no gene assigned.
- 14-methyl-trans-hexa-dec-2-enoyl-ACP + H+ + NADH -> 14-methyl-hexa-decanoyl-ACP + NAD+ in the cytosol. 14-methyl-trans-hexa-dec-2-enoyl-ACPNAD+ oxidoreductase (A-specific) (EC 1.3.1.9), encoded by EC970259_RS23430.
- 11-methyl-dodecanoyl-ACP + H+ + Malonyl-[acyl-carrier protein] -> 13-methyl-3-oxo-tetra-decanoyl-ACP + acyl carrier protein + CO2 in the cytosol. 11-methyl-dodecanoyl-ACPmalonyl-[acyl-carrier-protein] C-acyltransferase (decarboxylating) (EC 2.3.1.41), encoded by EC970259_RS24365 and EC970259_RS24385.
- 13-methyl-3-oxo-tetra-decanoyl-ACP + H+ + NADPH <-> 13-methyl-3-hydroxy-tetra-decanoyl-ACP + NADP+ in the cytosol. 13-methyl-3-oxo-tetra-decanoyl-ACPNADP+ oxidoreductase (EC 1.1.1.100), encoded by EC970259_RS19745 or EC970259_RS24375 or EC970259_RS03565.
- 13-methyl-3-hydroxy-tetra-decanoyl-ACP -> 13-methyl-trans-tetra-dec-2-enoyl-ACP + H2O in the cytosol. 13-methyl-3-hydroxy-tetra-decanoyl-ACP hydro-lyase (EC 4.2.1.59), no gene assigned.
- 13-methyl-trans-tetra-dec-2-enoyl-ACP + H+ + NADH -> 13-methyl-tetra-decanoyl-ACP + NAD+ in the cytosol. 13-methyl-trans-tetra-dec-2-enoyl-ACPNAD+ oxidoreductase (A-specific) (EC 1.3.1.9), encoded by EC970259_RS23430.
- 13-methyl-tetra-decanoyl-ACP + H+ + Malonyl-[acyl-carrier protein] -> 15-methyl-3-oxo-hexa-decanoyl-ACP + acyl carrier protein + CO2 in the cytosol. 13-methyl-tetra-decanoyl-ACPmalonyl-[acyl-carrier-protein] C-acyltransferase (decarboxylating) (EC 2.3.1.41), encoded by EC970259_RS24385 and EC970259_RS24365.
- 15-methyl-3-oxo-hexa-decanoyl-ACP + H+ + NADPH <-> 15-methyl-3-hydroxy-hexa-decanoyl-ACP + NADP+ in the cytosol. 15-methyl-3-oxo-hexa-decanoyl-ACPNADP+ oxidoreductase (EC 1.1.1.100), encoded by EC970259_RS24375 or EC970259_RS19745 or EC970259_RS03565.
- 15-methyl-3-hydroxy-hexa-decanoyl-ACP -> 15-methyl-trans-hexa-dec-2-enoyl-ACP + H2O in the cytosol. 15-methyl-3-hydroxy-hexa-decanoyl-ACP hydro-lyase (EC 4.2.1.59), no gene assigned.
- 15-methyl-trans-hexa-dec-2-enoyl-ACP + H+ + NADH -> 15-methyl-hexa-decanoyl-ACP + NAD+ in the cytosol. 15-methyl-trans-hexa-dec-2-enoyl-ACPNAD+ oxidoreductase (A-specific) (EC 1.3.1.9), encoded by EC970259_RS23430.
- 12-methyl-tridecanoyl-ACP + H+ + Malonyl-[acyl-carrier protein] -> 14-methyl-3-oxo-pentadecanoyl-ACP + acyl carrier protein + CO2 in the cytosol. 12-methyl-tridecanoyl-ACPmalonyl-[acyl-carrier-protein] C-acyltransferase (decarboxylating) (EC 2.3.1.41), encoded by EC970259_RS24385 and EC970259_RS24365.
- 14-methyl-3-oxo-pentadecanoyl-ACP + H+ + NADPH <-> 14-methyl-3-hydroxy-pentadecanoyl-ACP + NADP+ in the cytosol. 14-methyl-3-oxo-pentadecanoyl-ACPNADP+ oxidoreductase (EC 1.1.1.100), encoded by EC970259_RS03565 or EC970259_RS24375 or EC970259_RS19745.
- 2-methylpropionyl-ACP,isobutyryl-ACP + H+ + Malonyl-[acyl-carrier protein] -> 4-methyl-3-oxo-pentanoyl-ACP + acyl carrier protein + CO2 in the cytosol. 2-methylpropionyl-ACPmalonyl-[acyl-carrier-protein] C-acyltransferase (decarboxylating) (EC 2.3.1.41), encoded by EC970259_RS24365 and EC970259_RS24385.
- 4-methyl-3-oxo-pentanoyl-ACP + H+ + NADPH <-> 4-methyl-3-hydroxy-pentanoyl-ACP + NADP+ in the cytosol. 4-methyl-3-oxo-pentanoyl-ACPNADP+ oxidoreductase (EC 1.1.1.100), encoded by EC970259_RS03565 or EC970259_RS19745 or EC970259_RS24375.
- 3-methylbutanoyl-ACP,isovaleryl-ACP + H+ + Malonyl-[acyl-carrier protein] -> 5-methyl-3-oxo-hexanoyl-ACP + acyl carrier protein + CO2 in the cytosol. 3-methylbutanoyl-ACPmalonyl-[acyl-carrier-protein] C-acyltransferase (decarboxylating) (EC 2.3.1.41), encoded by EC970259_RS24385 and EC970259_RS24365.
- 5-methyl-3-oxo-hexanoyl-ACP + H+ + NADPH <-> 5-methyl-3-hydroxy-hexanoyl-ACP + NADP+ in the cytosol. 5-methyl-3-oxo-hexanoyl-ACPNADP+ oxidoreductase (EC 1.1.1.100), encoded by EC970259_RS19745 or EC970259_RS24375 or EC970259_RS03565.
- 5-methyl-3-hydroxy-hexanoyl-ACP -> 5-methyl-trans-hex-2-enoyl-ACP + H2O in the cytosol. 5-methyl-3-hydroxy-hexanoyl-ACP hydro-lyase (EC 4.2.1.59), no gene assigned.
- 5-methyl-trans-hex-2-enoyl-ACP + H+ + NADH -> 5-methyl-hexanoyl-ACP + NAD+ in the cytosol. 5-methyl-trans-hex-2-enoyl-ACPNAD+ oxidoreductase (A-specific) (EC 1.3.1.9), encoded by EC970259_RS23430.
- 5-methyl-hexanoyl-ACP + H+ + Malonyl-[acyl-carrier protein] -> 7-methyl-3-oxo-octanoyl-ACP + acyl carrier protein + CO2 in the cytosol. 5-methyl-hexanoyl-ACPmalonyl-[acyl-carrier-protein] C-acyltransferase (decarboxylating) (EC 2.3.1.41), encoded by EC970259_RS24365 and EC970259_RS24385.
- 7-methyl-3-oxo-octanoyl-ACP + H+ + NADPH <-> 7-methyl-3-hydroxy-octanoyl-ACP + NADP+ in the cytosol. 7-methyl-3-oxo-octanoyl-ACPNADP+ oxidoreductase (EC 1.1.1.100), encoded by EC970259_RS03565 or EC970259_RS24375 or EC970259_RS19745.
- 7-methyl-3-hydroxy-octanoyl-ACP -> 7-methyl-trans-oct-2-enoyl-ACP + H2O in the cytosol. 7-methyl-3-hydroxy-octanoyl-ACP hydro-lyase (EC 4.2.1.59), no gene assigned.
- 7-methyl-trans-oct-2-enoyl-ACP + H+ + NADH -> 7-methyl-octanoyl-ACP + NAD+ in the cytosol. 7-methyl-trans-oct-2-enoyl-ACPNAD+ oxidoreductase (A-specific) (EC 1.3.1.9), encoded by EC970259_RS23430.
- 7-methyl-octanoyl-ACP + H+ + Malonyl-[acyl-carrier protein] -> 9-methyl-3-oxo-decanoyl-ACP + acyl carrier protein + CO2 in the cytosol. 7-methyl-octanoyl-ACPmalonyl-[acyl-carrier-protein] C-acyltransferase (decarboxylating) (EC 2.3.1.41), encoded by EC970259_RS24385 and EC970259_RS24365.
- 9-methyl-3-oxo-decanoyl-ACP + H+ + NADPH <-> 9-methyl-3-hydroxy-decanoyl-ACP + NADP+ in the cytosol. 9-methyl-3-oxo-decanoyl-ACPNADP+ oxidoreductase (EC 1.1.1.100), encoded by EC970259_RS03565 or EC970259_RS24375 or EC970259_RS19745.
- 9-methyl-3-hydroxy-decanoyl-ACP -> 9-methyl-trans-dec-2-enoyl-ACP + H2O in the cytosol. 9-methyl-3-hydroxy-decanoyl-ACP hydro-lyase (EC 4.2.1.59), no gene assigned.
- 9-methyl-trans-dec-2-enoyl-ACP + H+ + NADH -> 9-methyl-decanoyl-ACP + NAD+ in the cytosol. 9-methyl-trans-dec-2-enoyl-ACPNAD+ oxidoreductase (A-specific) (EC 1.3.1.9), encoded by EC970259_RS23430.
- 9-methyl-decanoyl-ACP + H+ + Malonyl-[acyl-carrier protein] -> 11-methyl-3-oxo-dodecanoyl-ACP + acyl carrier protein + CO2 in the cytosol. 9-methyl-decanoyl-ACPmalonyl-[acyl-carrier-protein] C-acyltransferase (decarboxylating) (EC 2.3.1.41), encoded by EC970259_RS24365 and EC970259_RS24385.
- 11-methyl-3-oxo-dodecanoyl-ACP + H+ + NADPH <-> 11-methyl-3-hydroxy-dodecanoyl-ACP + NADP+ in the cytosol. 11-methyl-3-oxo-dodecanoyl-ACPNADP+ oxidoreductase (EC 1.1.1.100), encoded by EC970259_RS03565 or EC970259_RS19745 or EC970259_RS24375.
- 11-methyl-3-hydroxy-dodecanoyl-ACP -> 11-methyl-trans-dodec-2-enoyl-ACP + H2O in the cytosol. 11-methyl-3-hydroxy-dodecanoyl-ACP hydro-lyase (EC 4.2.1.59), no gene assigned.
- 11-methyl-trans-dodec-2-enoyl-ACP + H+ + NADH -> 11-methyl-dodecanoyl-ACP + NAD+ in the cytosol. 11-methyl-trans-dodec-2-enoyl-ACPNAD+ oxidoreductase (A-specific) (EC 1.3.1.9), encoded by EC970259_RS23430.
- 2-methylbutanoyl-ACP,2-methylbutyryl-ACP + H+ + Malonyl-[acyl-carrier protein] -> 4-methyl-3-oxo-hexanoyl-ACP + acyl carrier protein + CO2 in the cytosol. 4-methyl-3-oxo-hexanoyl-ACPmalonyl-[acyl-carrier-protein] C-acyltransferase (decarboxylating) (EC 2.3.1.41), encoded by EC970259_RS24365 and EC970259_RS24385.
- 4-methyl-3-oxo-hexanoyl-ACP + H+ + NADPH <-> 4-methyl-3-hydroxy-hexanoyl-ACP + NADP+ in the cytosol. 4-methyl-3-oxo-hexanoyl-ACPNADP+ oxidoreductase (EC 1.1.1.100), encoded by EC970259_RS24375 or EC970259_RS19745 or EC970259_RS03565.
- 4-methyl-3-hydroxy-hexanoyl-ACP -> 4-methyl-trans-hex-2-enoyl-ACP + H2O in the cytosol. 4-methyl-3-hydroxy-hexanoyl-ACP hydro-lyase (EC 4.2.1.59), no gene assigned.
- 4-methyl-trans-hex-2-enoyl-ACP + H+ + NADH -> 4-methyl-hexanoyl-ACP + NAD+ in the cytosol. 4-methyl-trans-hex-2-enoyl-ACPNAD+ oxidoreductase (A-specific) (EC 1.3.1.9), encoded by EC970259_RS23430.
- 4-methyl-hexanoyl-ACP + H+ + Malonyl-[acyl-carrier protein] -> 6-methyl-3-oxo-octanoyl-ACP + acyl carrier protein + CO2 in the cytosol. 4-methyl-hexanoyl-ACPmalonyl-[acyl-carrier-protein] C-acyltransferase (decarboxylating) (EC 2.3.1.41), encoded by EC970259_RS24365 and EC970259_RS24385.
- 6-methyl-3-oxo-octanoyl-ACP + H+ + NADPH <-> 6-methyl-3-hydroxy-octanoyl-ACP + NADP+ in the cytosol. 6-methyl-3-oxo-octanoyl-ACPNADP+ oxidoreductase (EC 1.1.1.100), encoded by EC970259_RS24375 or EC970259_RS19745 or EC970259_RS03565.
- 6-methyl-3-hydroxy-octanoyl-ACP -> 6-methyl-trans-oct-2-enoyl-ACP + H2O in the cytosol. 6-methyl-3-hydroxy-octanoyl-ACP hydro-lyase (EC 4.2.1.59), no gene assigned.
- 6-methyl-trans-oct-2-enoyl-ACP + H+ + NADH -> 6-methyl-octanoyl-ACP + NAD+ in the cytosol. 6-methyl-trans-oct-2-enoyl-ACPNAD+ oxidoreductase (A-specific) (EC 1.3.1.9), encoded by EC970259_RS23430.
- 6-methyl-octanoyl-ACP + H+ + Malonyl-[acyl-carrier protein] -> 8-methyl-3-oxo-decanoyl-ACP + acyl carrier protein + CO2 in the cytosol. 6-methyl-octanoyl-ACPmalonyl-[acyl-carrier-protein] C-acyltransferase (decarboxylating) (EC 2.3.1.41), encoded by EC970259_RS24385 and EC970259_RS24365.
- 8-methyl-3-oxo-decanoyl-ACP + H+ + NADPH <-> 8-methyl-3-hydroxy-decanoyl-ACP + NADP+ in the cytosol. 8-methyl-3-oxo-decanoyl-ACPNADP+ oxidoreductase (EC 1.1.1.100), encoded by EC970259_RS03565 or EC970259_RS24375 or EC970259_RS19745.
- 8-methyl-3-hydroxy-decanoyl-ACP -> 8-methyl-trans-dec-2-enoyl-ACP + H2O in the cytosol. 8-methyl-3-hydroxy-decanoyl-ACP hydro-lyase (EC 4.2.1.59), no gene assigned.
- 8-methyl-trans-dec-2-enoyl-ACP + H+ + NADH -> 8-methyl-decanoyl-ACP + NAD+ in the cytosol. 8-methyl-trans-dec-2-enoyl-ACPNAD+ oxidoreductase (A-specific) (EC 1.3.1.9), encoded by EC970259_RS23430.
- 8-methyl-decanoyl-ACP + H+ + Malonyl-[acyl-carrier protein] -> 10-methyl-3-oxo-dodecanoyl-ACP + acyl carrier protein + CO2 in the cytosol. 8-methyl-decanoyl-ACPmalonyl-[acyl-carrier-protein] C-acyltransferase (decarboxylating) (EC 2.3.1.41), encoded by EC970259_RS24365 and EC970259_RS24385.
- 10-methyl-3-oxo-dodecanoyl-ACP + H+ + NADPH <-> 10-methyl-3-hydroxy-dodecanoyl-ACP + NADP+ in the cytosol. 10-methyl-3-oxo-dodecanoyl-ACPNADP+ oxidoreductase (EC 1.1.1.100), encoded by EC970259_RS03565 or EC970259_RS19745 or EC970259_RS24375.
- 10-methyl-3-hydroxy-dodecanoyl-ACP -> 10-methyl-trans-dodec-2-enoyl-ACP + H2O in the cytosol. 10-methyl-3-hydroxy-dodecanoyl-ACP hydro-lyase (EC 4.2.1.59), no gene assigned.
- 10-methyl-trans-dodec-2-enoyl-ACP + H+ + NADH -> 10-methyl-dodecanoyl-ACP + NAD+ in the cytosol. 10-methyl-trans-dodec-2-enoyl-ACPNAD+ oxidoreductase (A-specific) (EC 1.3.1.9), encoded by EC970259_RS23430.
- 4-methyl-pentanoyl-ACP + H+ + Malonyl-[acyl-carrier protein] -> 6-methyl-3-oxo-heptanoyl-ACP + acyl carrier protein + CO2 in the cytosol. 4-methyl-pentanoyl-ACPmalonyl-[acyl-carrier-protein] C-acyltransferase (decarboxylating) (EC 2.3.1.41), encoded by EC970259_RS24365 and EC970259_RS24385.
- 6-methyl-3-oxo-heptanoyl-ACP + H+ + NADPH <-> 6-methyl-3-hydroxy-heptanoyl-ACP + NADP+ in the cytosol. 6-methyl-3-oxo-heptanoyl-ACPNADP+ oxidoreductase (EC 1.1.1.100), encoded by EC970259_RS19745 or EC970259_RS24375 or EC970259_RS03565.
- Butyryl-ACP (n-C4:0ACP) + H+ + Malonyl-[acyl-carrier protein] -> 3-Oxohexanoyl-[acyl-carrier protein] + acyl carrier protein + CO2 in the cytosol. 3-oxoacyl-[acyl-carrier-protein] synthase (n-C6:0) (EC 2.3.1.41), encoded by (EC970259_RS24365 and EC970259_RS24385) or EC970259_RS12205.
- 3-Oxohexanoyl-[acyl-carrier protein] + H+ + NADPH <-> (R)-3-Hydroxyhexanoyl-[acyl-carrier protein] + NADP+ in the cytosol. 3-oxoacyl-[acyl-carrier-protein] reductase (n-C6:0) (EC 1.1.1.100), encoded by EC970259_RS24375 or EC970259_RS19745 or EC970259_RS03565.
- (R)-3-Hydroxyhexanoyl-[acyl-carrier protein] -> H2O + trans-Hex-2-enoyl-[acyl-carrier protein] in the cytosol. 3-hydroxyacyl-[acyl-carrier-protein] dehydratase (n-C6:0) (EC 4.2.1.59), no gene assigned.
- H+ + NADH + trans-Hex-2-enoyl-[acyl-carrier protein] -> Hexanoyl-ACP (n-C6:0ACP) + NAD+ in the cytosol. enoyl-[acyl-carrier-protein] reductase (NADH) (n-C6:0) (EC 1.3.1.9), encoded by EC970259_RS23430.
- H+ + Hexanoyl-ACP (n-C6:0ACP) + Malonyl-[acyl-carrier protein] -> 3-Oxooctanoyl-[acyl-carrier protein] + acyl carrier protein + CO2 in the cytosol. 3-oxoacyl-[acyl-carrier-protein] synthase (n-C8:0) (EC 2.3.1.41), encoded by (EC970259_RS24365 and EC970259_RS24385) or EC970259_RS12205.
- 3-Oxooctanoyl-[acyl-carrier protein] + H+ + NADPH <-> (R)-3-Hydroxyoctanoyl-[acyl-carrier protein] + NADP+ in the cytosol. 3-oxoacyl-[acyl-carrier-protein] reductase (n-C8:0) (EC 1.1.1.100), encoded by EC970259_RS19745 or EC970259_RS24375 or EC970259_RS03565.
- (R)-3-Hydroxyoctanoyl-[acyl-carrier protein] -> H2O + trans-Oct-2-enoyl-[acyl-carrier protein] in the cytosol. 3-hydroxyacyl-[acyl-carrier-protein] dehydratase (n-C8:0) (EC 4.2.1.59), no gene assigned.
- H+ + NADH + trans-Oct-2-enoyl-[acyl-carrier protein] -> NAD+ + Octanoyl-ACP (n-C8:0ACP) in the cytosol. enoyl-[acyl-carrier-protein] reductase (NADH) (n-C8:0) (EC 1.3.1.9), encoded by EC970259_RS23430.
- 6-methyl-heptanoyl-ACP + H+ + Malonyl-[acyl-carrier protein] -> 8-methyl-3-oxo-nonanoyl-ACP + acyl carrier protein + CO2 in the cytosol. 6-methyl-heptanoyl-ACPmalonyl-[acyl-carrier-protein] C-acyltransferase (decarboxylating) (EC 2.3.1.41), encoded by EC970259_RS24365 and EC970259_RS24385.
- 8-methyl-3-oxo-nonanoyl-ACP + H+ + NADPH <-> 8-methyl-3-hydroxy-nonanoyl-ACP + NADP+ in the cytosol. 8-methyl-3-oxo-nonanoyl-ACPNADP+ oxidoreductase (EC 1.1.1.100), encoded by EC970259_RS24375 or EC970259_RS19745 or EC970259_RS03565.
- 8-methyl-nonanoyl-ACP + H+ + Malonyl-[acyl-carrier protein] -> 10-methyl-3-oxo-undecanoyl-ACP + acyl carrier protein + CO2 in the cytosol. 8-methyl-nonanoyl-ACPmalonyl-[acyl-carrier-protein] C-acyltransferase (decarboxylating) (EC 2.3.1.41), encoded by EC970259_RS24365 and EC970259_RS24385.
- 10-methyl-3-oxo-undecanoyl-ACP + H+ + NADPH <-> 10-methyl-3-hydroxy-undecanoyl-ACP + NADP+ in the cytosol. 10-methyl-3-oxo-undecanoyl-ACPNADP+ oxidoreductase (EC 1.1.1.100), encoded by EC970259_RS03565 or EC970259_RS19745 or EC970259_RS24375.
- Acetyl-ACP + H+ + Malonyl-[acyl-carrier protein] -> acyl carrier protein + Acetoacetyl-ACP + CO2 in the cytosol. beta-ketoacyl-ACP synthase (EC 2.3.1.41), encoded by (EC970259_RS24365 and EC970259_RS24385) or EC970259_RS12205.
- Acetoacetyl-ACP + H+ + NADPH <-> (3R)-3-Hydroxyacyl-[acyl-carrier protein] + NADP+ in the cytosol. 3-oxoacyl-[acyl-carrier-protein] reductase (n-C4:0) (EC 1.1.1.100), encoded by EC970259_RS03565 or EC970259_RS24375 or EC970259_RS19745.
- (3R)-3-Hydroxyacyl-[acyl-carrier protein] -> But-2-enoyl-[acyl-carrier protein] + H2O in the cytosol. 3-hydroxyacyl-[acyl-carrier-protein] dehydratase (n-C4:0) (EC 4.2.1.59), no gene assigned.
- But-2-enoyl-[acyl-carrier protein] + H+ + NADH -> Butyryl-ACP (n-C4:0ACP) + NAD+ in the cytosol. enoyl-[acyl-carrier-protein] reductase (NADH) (n-C4:0) (EC 1.3.1.9), encoded by EC970259_RS23430.
- 12-methyl-trans-tridec-2-enoyl-ACP + H+ + NADH -> 12-methyl-tridecanoyl-ACP + NAD+ in the cytosol. 12-methyl-trans-tridec-2-enoyl-ACPNAD+ oxidoreductase (A-specific) (EC 1.3.1.9), encoded by EC970259_RS23430.
- 14-methyl-trans-pentadec-2-enoyl-ACP + H+ + NADH -> 14-methyl-pentadecanoyl-ACP + NAD+ in the cytosol. 14-methyl-trans-pentadec-2-enoyl-ACPNAD+ oxidoreductase (A-specific) (EC 1.3.1.9), encoded by EC970259_RS23430.
- 4-methyl-trans-pent-2-enoyl-ACP + H+ + NADH -> 4-methyl-pentanoyl-ACP + NAD+ in the cytosol. 4-methyl-trans-pent-2-enoyl-ACPNAD+ oxidoreductase (A-specific) (EC 1.3.1.9), encoded by EC970259_RS23430.
- 6-methyl-trans-hept-2-enoyl-ACP + H+ + NADH -> 6-methyl-heptanoyl-ACP + NAD+ in the cytosol. 6-methyl-trans-hept-2-enoyl-ACPNAD+ oxidoreductase (A-specific) (EC 1.3.1.9), encoded by EC970259_RS23430.
- 8-methyl-trans-non-2-enoyl-ACP + H+ + NADH -> 8-methyl-nonanoyl-ACP + NAD+ in the cytosol. 8-methyl-trans-non-2-enoyl-ACPNAD+ oxidoreductase (A-specific) (EC 1.3.1.9), encoded by EC970259_RS23430.
- 2-Methylprop-2-enoyl-CoA + H2O -> (S)-3-Hydroxyisobutyryl-CoA in the cytosol. 3-hydroxyacyl-CoA dehydratase (3-hydroxyisobutyryl-CoA) (EC 4.2.1.17), encoded by EC970259_RS12290 or EC970259_RS01440.
- (R)-3-hydroxybutanoyl-CoA(4-) <-> crotonoyl-CoA(4-) + H2O in the cytosol. 3-hydroxyacyl-CoA ((R)-3-hydroxybutanoyl-CoA) (EC 4.2.1.55), encoded by EC970259_RS19735.
- (S)-3-hydroxybutanoyl-CoA(4-) <-> crotonoyl-CoA(4-) + H2O in the cytosol. 3-hydroxyacyl-CoA dehydratase (3-hydroxybutanoyl-CoA) (EC 4.2.1.17), encoded by EC970259_RS12290 or EC970259_RS01440.
- 2-methylcrotonoyl-CoA(4-) + H2O <-> (2S,3S)-3-hydroxy-2-methylbutanoyl-CoA(4-) in the cytosol. 2-Methylprop-2-enoyl-CoA (2-Methylbut-2-enoyl-CoA) (EC 4.2.1.17), encoded by EC970259_RS12290 or EC970259_RS01440.
- (2S,3S)-3-hydroxy-2-methylbutanoyl-CoA(4-) + NAD+ <-> 2-methylacetoacetyl-CoA(4-) + H+ + NADH in the cytosol. 3-hydroxyacyl-CoA dehydrogenase (2-Methylacetoacetyl-CoA) (EC 1.1.1.35), encoded by (unknown gene and (EC970259_RS12290 or EC970259_RS01440)) or (EC970259_RS01440 or EC970259_RS12290).
- ATP + CoA + tetradecanoate (n-C14:0) -> AMP + Diphosphate + Tetradecanoyl-CoA (n-C14:0CoA) in the cytosol. Fatty-Acid- Coenzyme A Ligase (Tetradecanoate) (EC 6.2.1.3), encoded by WP_032320608.1 or EC970259_RS14715 or EC970259_RS0227600.
- ATP + CoA + Hexadecanoate (n-C16:0) -> AMP + Palmitoyl-CoA (n-C16:0CoA) + Diphosphate in the cytosol. C160 Fatty Acid Activation (EC 6.2.1.3), encoded by EC970259_RS0227600 or WP_032320608.1 or EC970259_RS14715.
- ATP + CoA + Hexadecenoate (n-C16:1) <-> AMP + Hexadecenoyl-CoA (n-C16:1CoA) + Diphosphate in the cytosol. Fatty-Acid- Coenzyme A Ligase (Hexadecenoate), encoded by EC970259_RS0227600 or EC970259_RS14715 or WP_032320608.1.
- ATP + CoA + octadecanoate (n-C18:0) -> AMP + Diphosphate + Stearoyl-CoA (n-C18:0CoA) in the cytosol. C180 Fatty Acid Activation (EC 6.2.1.3), encoded by EC970259_RS0227600 or WP_032320608.1 or EC970259_RS14715.
- ATP + CoA + octadecenoate (n-C18:1) -> AMP + Octadecenoyl-CoA (n-C18:1CoA) + Diphosphate in the cytosol. C181 Fatty Acid Activation (EC 6.2.1.3), encoded by EC970259_RS0227600 or EC970259_RS14715 or WP_032320608.1.
- ATP + CoA + Fatty acid (Anteiso-C15:0) <-> fa4coa,Anteiso-C15:0 CoA Anteisopentadecanoyl-CoA + AMP + Diphosphate in the cytosol. fatty-acid--CoA ligase (ANTEISO15) (EC 6.2.1.3), encoded by EC970259_RS14715 or WP_032320608.1 or EC970259_RS0227600.
- ATP + CoA + Fatty acid (Anteiso-C17:0) <-> fa12coa,Anteiso-C17:0 CoA Anteisoheptadecanoyl-CoA + AMP + Diphosphate in the cytosol. fatty-acid--CoA ligase (ANTEISO17) (EC 6.2.1.3), encoded by EC970259_RS14715 or WP_032320608.1 or EC970259_RS0227600.
- ATP + CoA + Fatty acid (Iso-C14:0) <-> AMP + fa1coa,Iso-C14:0 CoA Isotetradecanoyl-CoA + Diphosphate in the cytosol. fatty-acid--CoA ligase (ISO14) (EC 6.2.1.3), encoded by WP_032320608.1 or EC970259_RS14715 or EC970259_RS0227600.
- ATP + CoA + Fatty acid (Iso-C15:0) <-> AMP + fa3coa,Iso-C15:0 CoA Isopentadecanoyl-CoA + Diphosphate in the cytosol. fatty-acid--CoA ligase (ISO15) (EC 6.2.1.3), encoded by EC970259_RS14715 or WP_032320608.1 or EC970259_RS0227600.
- ATP + CoA + Fatty acid (iso-C16:0) <-> AMP + fa6coa,Iso-C16:0 CoA Isohexadecanoyl-CoA + Diphosphate in the cytosol. fatty-acid--CoA ligase (ISO16) (EC 6.2.1.3), encoded by EC970259_RS14715 or WP_032320608.1 or EC970259_RS0227600.
- ATP + CoA + Fatty acid (Iso-C17:0) <-> AMP + fa11coa, Iso-C17:0 CoA Isoheptadecanoyl-CoA + Diphosphate in the cytosol. fatty-acid--CoA ligase (ISO17) (EC 6.2.1.3), encoded by EC970259_RS14715 or WP_032320608.1 or EC970259_RS0227600.
- Acetoacetyl-CoA + H+ + NADH <-> (S)-3-hydroxybutanoyl-CoA(4-) + NAD+ in the cytosol. 3-hydroxyacyl-CoA dehydrogenase (acetoacetyl-CoA) (EC 1.1.1.35), encoded by (unknown gene and (EC970259_RS12290 or EC970259_RS01440)) or (EC970259_RS12290 or EC970259_RS01440).
- 3-Oxohexanoyl-CoA + H+ + NADH <-> (S)-3-Hydroxyhexanoyl-CoA + NAD+ in the cytosol. 3-hydroxyacyl-CoA dehydrogenase (3-oxohexanoyl-CoA) (EC 1.1.1.35), encoded by ((EC970259_RS01440 or EC970259_RS12290) and unknown gene) or (EC970259_RS12290 or EC970259_RS01440).
- 3-Oxooctanoyl-CoA + H+ + NADH <-> (S)-3-Hydroxyoctanoyl-CoA + NAD+ in the cytosol. 3-hydroxyacyl-CoA dehydrogenase (3-oxooctanoyl-CoA) (EC 1.1.1.35), encoded by (unknown gene and (EC970259_RS12290 or EC970259_RS01440)) or (EC970259_RS01440 or EC970259_RS12290).
- (S)-3-Hydroxyoctanoyl-CoA <-> H2O + trans-Oct-2-enoyl-CoA in the cytosol. 3-hydroxyacyl-CoA dehydratase (3-hydroxyoctanoyl-CoA) (EC 4.2.1.17), encoded by EC970259_RS01440 or EC970259_RS12290.
- 3-Oxodecanoyl-CoA + H+ + NADH <-> (S)-3-Hydroxydecanoyl-CoA + NAD+ in the cytosol. 3-hydroxyacyl-CoA dehydrogenase (3-oxodecanoyl-CoA) (EC 1.1.1.35), encoded by ((EC970259_RS01440 or EC970259_RS12290) and unknown gene) or (EC970259_RS12290 or EC970259_RS01440).
- (S)-3-Hydroxydecanoyl-CoA <-> trans-Dec-2-enoyl-CoA + H2O in the cytosol. 3-hydroxyacyl-CoA dehydratase (3-hydroxydecanoyl-CoA) (EC 4.2.1.17), encoded by EC970259_RS01440 or EC970259_RS12290.
- 3-Oxododecanoyl-CoA + H+ + NADH <-> (S)-3-Hydroxydodecanoyl-CoA + NAD+ in the cytosol. 3-hydroxyacyl-CoA dehydrogenase (3-oxododecanoyl-CoA) (EC 1.1.1.35), encoded by (unknown gene and (EC970259_RS01440 or EC970259_RS12290)) or (EC970259_RS01440 or EC970259_RS12290).
- (S)-3-Hydroxydodecanoyl-CoA <-> trans-Dodec-2-enoyl-CoA + H2O in the cytosol. 3-hydroxyacyl-CoA dehydratase (3-hydroxydodecanoyl-CoA) (EC 4.2.1.17), encoded by EC970259_RS01440 or EC970259_RS12290.
- 3-Oxotetradecanoyl-CoA + H+ + NADH <-> (S)-3-Hydroxytetradecanoyl-CoA + NAD+ in the cytosol. 3-hydroxyacyl-CoA dehydrogenase (3-oxotetradecanoyl-CoA) (EC 1.1.1.35), encoded by (unknown gene and (EC970259_RS01440 or EC970259_RS12290)) or (EC970259_RS12290 or EC970259_RS01440).
- (S)-3-Hydroxytetradecanoyl-CoA <-> H2O + trans-Tetradec-2-enoyl-CoA in the cytosol. 3-hydroxyacyl-CoA dehydratase (3-hydroxytetradecanoyl-CoA) (EC 4.2.1.17), encoded by EC970259_RS01440 or EC970259_RS12290.
- 3-oxopalmitoyl-CoA(4-) + H+ + NADH <-> (S)-3-Hydroxyhexadecanoyl-CoA + NAD+ in the cytosol. 3-hydroxyacyl-CoA dehydrogenase (3-oxohexadecanoyl-CoA) (EC 1.1.1.35), encoded by (unknown gene and (EC970259_RS01440 or EC970259_RS12290)) or (EC970259_RS12290 or EC970259_RS01440).
- (S)-3-Hydroxyhexadecanoyl-CoA <-> H2O + trans-Hexadec-2-enoyl-CoA in the cytosol. 3-hydroxyacyl-CoA dehydratase (3-hydroxyhexadecanoyl-CoA) (EC 4.2.1.17), encoded by EC970259_RS12290 or EC970259_RS01440.
- (3S)-3-Hydroxyadipyl-CoA + NAD+ -> H+ + NADH + 3-Oxoadipyl-CoA in the cytosol. 3-hydroxyadipyl-CoA dehydrogenase (NADH) (EC 1.1.1.35), encoded by ((EC970259_RS01440 or EC970259_RS12290) and unknown gene) or (EC970259_RS12290 or EC970259_RS01440).
- docosanoylcoa + H2O <-> CoA + Behenic acid + H+ in the cytosol. Palmitoyl Coenzyme A Hydrolase, encoded by EC970259_RS22870 or EC970259_RS02690.
- H2O + tetracosanoyl-CoA (n-C24:0CoA) <-> CoA + H+ + lignocerate in the cytosol. Palmitoyl Coenzyme A Hydrolase (EC 3.1.2.2), encoded by EC970259_RS22870 or EC970259_RS02690.
- H2O + nervonyl coenzyme A <-> CoA + H+ + nervonate in the cytosol. RE3237, encoded by EC970259_RS02690 or EC970259_RS22870.
- 11-cis-eicosenoyl-CoA + H2O <-> Eicosenoic acid + CoA + H+ in the cytosol. RE3238, encoded by EC970259_RS22870 or EC970259_RS02690.
- cis-13-docosenoyl-CoA + H2O <-> CoA + docosenoic acid (C22:1) + H+ in the cytosol. RE3239, encoded by EC970259_RS22870 or EC970259_RS02690.

Genes: EC970259_RS24375, EC970259_RS19745, EC970259_RS03565, EC970259_RS24385, EC970259_RS24365, EC970259_RS12205, EC970259_RS23430, EC970259_RS12290, EC970259_RS01440, EC970259_RS19735, WP_032320608.1, EC970259_RS14715, EC970259_RS0227600, EC970259_RS22870, EC970259_RS02690

Subsystem: Fatty acid synthesis